Phosphatidylethanolamine Biosynthesis PE(18:3(9,11,15)-OH(13)/22:0) (SMP0127320, PW128939)

Organism: Homo sapiens
Category: Metabolite Pathway / Metabolic

Description:
Phosphatidylethanolamines (PE) are a class of phospholipids that incorporate a phosphoric acid headgroup into a diacylglycerol backbone. They are the second most abundant phospholipid in eukaryotic cell membranes, and contrary to phosphatidylcholine, it is concentrated with phosphatidylserine in the cell membrane's inner leaflet. In Homo sapiens, there exist two phosphatidylethanolamine biosynthesis pathways. In the visualization, all enzymes that are dark green in colour are membrane-localized. The first pathway synthesizes phosphatidylethanolamine from ethanolamine via the Kennedy pathway. First, the cytosol-localized enzyme choline/ethanolamine kinase catalyzes the conversion of choline into phosphocholine. Second, choline-phosphate cytidylyltransferase, localized to the endoplasmic reticulum membrane, catalyzes the conversion of phosphocholine to CDP-choline. Last, choline/ethanolaminephosphotransferase catalyzes phosphatidylcholine biosynthesis from CDP-choline. It requires either magnesium or manganese ions as cofactors. Phosphatidylethanolamine is also synthesized from phosphatidylserine at the mitochondrial inner membrane by phosphatidylserine decarboxylase. Phosphatidylserine, itself, is synthesized using a base-exchange reaction with phosphatidylcholine. This reaction is catalyzed by phosphatidylserine synthase which is located in the endoplasmic reticulum membrane.

Proteins:
Choline/ethanolamine kinase (CHKB, Q9Y259); Ethanolamine-phosphate cytidylyltransferase (PCYT2, Q99447); PhosphatidylSerine SYnthase; Choline/EthanolaminePhosphoTransferase

Genes in the diagram:
CHKA, PTDSS1, PISD, CEPT1

Metabolites:
Adenosine diphosphate; Adenosine triphosphate; Carbon dioxide; CDP-ethanolamine; Choline; Cytidine monophosphate; Cytidine triphosphate; Ethanolamine; Hydrogen Ion; L-Serine; O-Phosphoethanolamine; Phosphatidylcholine; Pyrophosphate

Reactions among these elements:
1. Ethanolamine + Adenosine triphosphate => O-Phosphoethanolamine + Adenosine diphosphate + Hydrogen Ion; enzyme: Choline/ethanolamine kinase (CHKA)
2. Cytidine triphosphate + O-Phosphoethanolamine => Pyrophosphate + CDP-ethanolamine; enzyme: Ethanolamine-phosphate cytidylyltransferase (PCYT2)

References:
PMID 22791820, PMID 10893425, PMID 19915674, PMID 1618328, PMID 16554811, PMID 15489334, PMID 9083101, PMID 14702039